Pathway: Metabolic pathways - Streptomyces glaucescens (part 1 of 9)
KEGG pathway sgu01100
Organism: Streptomyces glaucescens (Prokaryotes > Bacteria > Actinomycetota > Streptomyces)
Projected from a reference pathway through KEGG orthologs, so not all of it need apply to this organism.
Class: Pathway map

## beta-Oxidation (module M00087, complete in this genome)
1. Palmitoyl-CoA <=> trans-Hexadec-2-enoyl-CoA. Palmitoyl-CoA + FAD <=> trans-Hexadec-2-enoyl-CoA + FADH2 (R01279, EC 1.3.3.6, 1.3.8.7, 1.3.8.8). Catalysed by acyl-CoA oxidase: SGLAU_25535; acyl-CoA dehydrogenase: SGLAU_00590, SGLAU_07400, SGLAU_25630; long-chain-acyl-CoA dehydrogenase: SGLAU_12640.
2. trans-Hexadec-2-enoyl-CoA <=> (S)-3-Hydroxyhexadecanoyl-CoA. (S)-3-Hydroxyhexadecanoyl-CoA <=> trans-Hexadec-2-enoyl-CoA + H2O (R04738, EC 4.2.1.17). Catalysed by enoyl-CoA hydratase: SGLAU_15105, SGLAU_23430; 3-hydroxyacyl-CoA dehydrogenase / enoyl-CoA hydratase / 3-hydroxybutyryl-CoA epimerase: SGLAU_28150.
3. (S)-3-Hydroxyhexadecanoyl-CoA <=> 3-Oxopalmitoyl-CoA. (S)-3-Hydroxyhexadecanoyl-CoA + NAD+ <=> 3-Oxopalmitoyl-CoA + NADH + H+ (R04737, EC 1.1.1.35). Catalysed by 3-hydroxyacyl-CoA dehydrogenase / enoyl-CoA hydratase / 3-hydroxybutyryl-CoA epimerase: SGLAU_28150.
4. 3-Oxopalmitoyl-CoA <=> Tetradecanoyl-CoA + Acetyl-CoA. Tetradecanoyl-CoA + Acetyl-CoA <=> CoA + 3-Oxopalmitoyl-CoA (R03991, EC 2.3.1.16). Catalysed by acetyl-CoA acyltransferase: SGLAU_05290, SGLAU_25780.
5. Tetradecanoyl-CoA <=> trans-Tetradec-2-enoyl-CoA. Tetradecanoyl-CoA + FAD <=> trans-Tetradec-2-enoyl-CoA + FADH2 (R03990, EC 1.3.3.6, 1.3.8.7, 1.3.8.8). Catalysed by acyl-CoA oxidase: SGLAU_25535; acyl-CoA dehydrogenase: SGLAU_00590, SGLAU_07400, SGLAU_25630; long-chain-acyl-CoA dehydrogenase: SGLAU_12640.
6. trans-Tetradec-2-enoyl-CoA <=> (S)-3-Hydroxytetradecanoyl-CoA. (S)-3-Hydroxytetradecanoyl-CoA <=> trans-Tetradec-2-enoyl-CoA + H2O (R04740, EC 4.2.1.17). Catalysed by enoyl-CoA hydratase: SGLAU_15105, SGLAU_23430; 3-hydroxyacyl-CoA dehydrogenase / enoyl-CoA hydratase / 3-hydroxybutyryl-CoA epimerase: SGLAU_28150.
7. (S)-3-Hydroxytetradecanoyl-CoA <=> 3-Oxotetradecanoyl-CoA. (S)-3-Hydroxytetradecanoyl-CoA + NAD+ <=> 3-Oxotetradecanoyl-CoA + NADH (R04739, EC 1.1.1.35). Catalysed by 3-hydroxyacyl-CoA dehydrogenase / enoyl-CoA hydratase / 3-hydroxybutyryl-CoA epimerase: SGLAU_28150.
8. 3-Oxotetradecanoyl-CoA <=> Lauroyl-CoA + Acetyl-CoA. Lauroyl-CoA + Acetyl-CoA <=> CoA + 3-Oxotetradecanoyl-CoA (R03858, EC 2.3.1.16). Catalysed by acetyl-CoA acyltransferase: SGLAU_05290, SGLAU_25780.
9. Lauroyl-CoA <=> 2-trans-Dodecenoyl-CoA. Lauroyl-CoA + FAD <=> 2-trans-Dodecenoyl-CoA + FADH2 (R03857, EC 1.3.3.6, 1.3.8.7, 1.3.8.8). Catalysed by acyl-CoA oxidase: SGLAU_25535; acyl-CoA dehydrogenase: SGLAU_00590, SGLAU_07400, SGLAU_25630; long-chain-acyl-CoA dehydrogenase: SGLAU_12640.
10. 2-trans-Dodecenoyl-CoA <=> (S)-3-Hydroxydodecanoyl-CoA. (S)-3-Hydroxydodecanoyl-CoA <=> 2-trans-Dodecenoyl-CoA + H2O (R04170, EC 4.2.1.17). Catalysed by enoyl-CoA hydratase: SGLAU_15105, SGLAU_23430; 3-hydroxyacyl-CoA dehydrogenase / enoyl-CoA hydratase / 3-hydroxybutyryl-CoA epimerase: SGLAU_28150.
11. (S)-3-Hydroxydodecanoyl-CoA <=> 3-Oxododecanoyl-CoA. (S)-3-Hydroxydodecanoyl-CoA + NAD+ <=> 3-Oxododecanoyl-CoA + NADH + H+ (R04741, EC 1.1.1.35). Catalysed by 3-hydroxyacyl-CoA dehydrogenase / enoyl-CoA hydratase / 3-hydroxybutyryl-CoA epimerase: SGLAU_28150.
12. 3-Oxododecanoyl-CoA <=> Decanoyl-CoA + Acetyl-CoA. Decanoyl-CoA + Acetyl-CoA <=> CoA + 3-Oxododecanoyl-CoA (R04742, EC 2.3.1.16). Catalysed by acetyl-CoA acyltransferase: SGLAU_05290, SGLAU_25780.
13. Decanoyl-CoA <=> trans-Dec-2-enoyl-CoA. Decanoyl-CoA + FAD <=> trans-Dec-2-enoyl-CoA + FADH2 (R04754, EC 1.3.3.6, 1.3.8.7, 1.3.8.8). Catalysed by acyl-CoA oxidase: SGLAU_25535; acyl-CoA dehydrogenase: SGLAU_00590, SGLAU_07400, SGLAU_25630; long-chain-acyl-CoA dehydrogenase: SGLAU_12640.
14. trans-Dec-2-enoyl-CoA <=> (S)-Hydroxydecanoyl-CoA. (S)-Hydroxydecanoyl-CoA <=> trans-Dec-2-enoyl-CoA + H2O (R04744, EC 4.2.1.17). Catalysed by enoyl-CoA hydratase: SGLAU_15105, SGLAU_23430; 3-hydroxyacyl-CoA dehydrogenase / enoyl-CoA hydratase / 3-hydroxybutyryl-CoA epimerase: SGLAU_28150.
15. (S)-Hydroxydecanoyl-CoA <=> 3-Oxodecanoyl-CoA. Reaction R04743. No gene is listed for this step.
16. 3-Oxodecanoyl-CoA <=> Octanoyl-CoA + Acetyl-CoA. Octanoyl-CoA + Acetyl-CoA <=> CoA + 3-Oxodecanoyl-CoA (R03778, EC 2.3.1.16). Catalysed by acetyl-CoA acyltransferase: SGLAU_05290, SGLAU_25780.
17. Octanoyl-CoA <=> trans-Oct-2-enoyl-CoA. Octanoyl-CoA + FAD <=> trans-Oct-2-enoyl-CoA + FADH2 (R03777, EC 1.3.3.6, 1.3.8.7, 1.3.8.8). Catalysed by acyl-CoA oxidase: SGLAU_25535; acyl-CoA dehydrogenase: SGLAU_00590, SGLAU_07400, SGLAU_25630; long-chain-acyl-CoA dehydrogenase: SGLAU_12640.
18. trans-Oct-2-enoyl-CoA <=> (S)-3-Hydroxyoctanoyl-CoA. (S)-3-Hydroxyoctanoyl-CoA <=> trans-Oct-2-enoyl-CoA + H2O (R04746, EC 4.2.1.17). Catalysed by enoyl-CoA hydratase: SGLAU_15105, SGLAU_23430; 3-hydroxyacyl-CoA dehydrogenase / enoyl-CoA hydratase / 3-hydroxybutyryl-CoA epimerase: SGLAU_28150.
19. (S)-3-Hydroxyoctanoyl-CoA <=> 3-Oxooctanoyl-CoA. (S)-3-Hydroxyoctanoyl-CoA + NAD+ <=> 3-Oxooctanoyl-CoA + NADH + H+ (R04745, EC 1.1.1.35). Catalysed by 3-hydroxyacyl-CoA dehydrogenase / enoyl-CoA hydratase / 3-hydroxybutyryl-CoA epimerase: SGLAU_28150.
20. 3-Oxooctanoyl-CoA <=> Hexanoyl-CoA + Acetyl-CoA. Hexanoyl-CoA + Acetyl-CoA <=> CoA + 3-Oxooctanoyl-CoA (R04747, EC 2.3.1.16). Catalysed by acetyl-CoA acyltransferase: SGLAU_05290, SGLAU_25780.
21. Hexanoyl-CoA <=> trans-Hex-2-enoyl-CoA. Hexanoyl-CoA + FAD <=> trans-Hex-2-enoyl-CoA + FADH2 (R04751, EC 1.3.3.6, 1.3.8.7, 1.3.8.8). Catalysed by acyl-CoA oxidase: SGLAU_25535; acyl-CoA dehydrogenase: SGLAU_00590, SGLAU_07400, SGLAU_25630; long-chain-acyl-CoA dehydrogenase: SGLAU_12640.
22. trans-Hex-2-enoyl-CoA <=> (S)-Hydroxyhexanoyl-CoA. (S)-Hydroxyhexanoyl-CoA <=> trans-Hex-2-enoyl-CoA + H2O (R04749, EC 4.2.1.17). Catalysed by enoyl-CoA hydratase: SGLAU_15105, SGLAU_23430; 3-hydroxyacyl-CoA dehydrogenase / enoyl-CoA hydratase / 3-hydroxybutyryl-CoA epimerase: SGLAU_28150.
23. (S)-Hydroxyhexanoyl-CoA <=> 3-Oxohexanoyl-CoA. (S)-Hydroxyhexanoyl-CoA + NAD+ <=> 3-Oxohexanoyl-CoA + NADH + H+ (R04748, EC 1.1.1.35). Catalysed by 3-hydroxyacyl-CoA dehydrogenase / enoyl-CoA hydratase / 3-hydroxybutyryl-CoA epimerase: SGLAU_28150.
24. 3-Oxohexanoyl-CoA <=> Butanoyl-CoA + Acetyl-CoA. Acetyl-CoA + Butanoyl-CoA <=> CoA + 3-Oxohexanoyl-CoA (R01177, EC 2.3.1.16, 2.3.1.9). Catalysed by acetyl-CoA C-acetyltransferase: SGLAU_14025, SGLAU_23190, fadA (SGLAU_28145); acetyl-CoA acyltransferase: SGLAU_05290, SGLAU_25780.
25. Butanoyl-CoA <=> Crotonoyl-CoA. Butanoyl-CoA + FAD <=> FADH2 + Crotonoyl-CoA (R01175, EC 1.3.3.6, 1.3.8.7). Catalysed by acyl-CoA oxidase: SGLAU_25535; acyl-CoA dehydrogenase: SGLAU_00590, SGLAU_07400, SGLAU_25630.
26. Crotonoyl-CoA <=> (S)-3-Hydroxybutanoyl-CoA. (S)-3-Hydroxybutanoyl-CoA <=> Crotonoyl-CoA + H2O (R03026, EC 4.2.1.17). Catalysed by enoyl-CoA hydratase: SGLAU_15105, SGLAU_23430; 3-hydroxyacyl-CoA dehydrogenase / enoyl-CoA hydratase / 3-hydroxybutyryl-CoA epimerase: SGLAU_28150.
27. (S)-3-Hydroxybutanoyl-CoA <=> Acetoacetyl-CoA. (S)-3-Hydroxybutanoyl-CoA + NAD+ <=> Acetoacetyl-CoA + NADH + H+ (R01975, EC 1.1.1.35). Catalysed by 3-hydroxyacyl-CoA dehydrogenase / enoyl-CoA hydratase / 3-hydroxybutyryl-CoA epimerase: SGLAU_28150.
28. Acetoacetyl-CoA <=> Acetyl-CoA. 2 Acetyl-CoA <=> CoA + Acetoacetyl-CoA (R00238, EC 2.3.1.16, 2.3.1.9). Catalysed by acetyl-CoA C-acetyltransferase: SGLAU_14025, SGLAU_23190, fadA; acetyl-CoA acyltransferase: SGLAU_05290, SGLAU_25780.

## Citrate cycle (TCA cycle, Krebs cycle) (module M00009, complete in this genome)
1. Acetyl-CoA + Oxaloacetate <=> Citrate. Citrate + CoA <=> Acetyl-CoA + H2O + Oxaloacetate (R00351, EC 2.3.3.1). Catalysed by citrate synthase: gltA2 (SGLAU_12490), citA (SGLAU_15090).
2. Citrate <=> Isocitrate. Citrate <=> cis-Aconitate + H2O (R01325, EC 4.2.1.3). Catalysed by aconitate hydratase: SGLAU_25705. Then: Isocitrate <=> cis-Aconitate + H2O (R01900, EC 4.2.1.3). Catalysed by aconitate hydratase: SGLAU_25705. Alternatively: Citrate <=> Isocitrate (R01324, EC 4.2.1.3). Catalysed by aconitate hydratase: SGLAU_25705.
3. Isocitrate <=> 2-Oxoglutarate. Isocitrate + NADP+ <=> Oxalosuccinate + NADPH + H+ (R01899, EC 1.1.1.42). Catalysed by isocitrate dehydrogenase: SGLAU_28745. Then: Oxalosuccinate <=> 2-Oxoglutarate + CO2 (R00268, EC 1.1.1.42). Catalysed by isocitrate dehydrogenase: SGLAU_28745. Alternatively: Isocitrate + NADP+ <=> 2-Oxoglutarate + CO2 + NADPH + H+ (R00267, EC 1.1.1.42). Catalysed by isocitrate dehydrogenase: SGLAU_28745.
4. 2-Oxoglutarate + Enzyme N6-(lipoyl)lysine => [Dihydrolipoyllysine-residue succinyltransferase] S-succinyldihydrolipoyllysine. 2-Oxoglutarate + Thiamin diphosphate <=> 3-Carboxy-1-hydroxypropyl-ThPP + CO2 (R00621, EC 1.2.4.2). Catalysed by multifunctional 2-oxoglutarate metabolism enzyme: kgd (SGLAU_22740). Then: 3-Carboxy-1-hydroxypropyl-ThPP + Enzyme N6-(lipoyl)lysine <=> [Dihydrolipoyllysine-residue succinyltransferase] S-succinyldihydrolipoyllysine + Thiamin diphosphate (R03316, EC 1.2.4.2). Catalysed by multifunctional 2-oxoglutarate metabolism enzyme: kgd. Alternatively: 2-Oxoglutarate + Enzyme N6-(lipoyl)lysine <=> [Dihydrolipoyllysine-residue succinyltransferase] S-succinyldihydrolipoyllysine + CO2 (R01700, EC 1.2.4.2). Catalysed by multifunctional 2-oxoglutarate metabolism enzyme: kgd.
5. [Dihydrolipoyllysine-residue succinyltransferase] S-succinyldihydrolipoyllysine => Succinyl-CoA + Enzyme N6-(dihydrolipoyl)lysine. Succinyl-CoA + Enzyme N6-(dihydrolipoyl)lysine <=> CoA + [Dihydrolipoyllysine-residue succinyltransferase] S-succinyldihydrolipoyllysine (R02570, EC 2.3.1.61). Catalysed by multifunctional 2-oxoglutarate metabolism enzyme: kgd.
6. Enzyme N6-(dihydrolipoyl)lysine <=> Enzyme N6-(lipoyl)lysine. Enzyme N6-(dihydrolipoyl)lysine + NAD+ <=> Enzyme N6-(lipoyl)lysine + NADH + H+ (R07618, EC 1.8.1.4). Catalysed by dihydrolipoyl dehydrogenase: SGLAU_09950, lpdC (SGLAU_27175).
  Alternative to steps 4-5: 2-Oxoglutarate <=> Succinyl-CoA. 2 Reduced ferredoxin + Succinyl-CoA + CO2 + 2 H+ <=> 2 Oxidized ferredoxin + 2-Oxoglutarate + CoA (R01197, EC 1.2.7.11, 1.2.7.3). Catalysed by 2-oxoglutarate/2-oxoacid ferredoxin oxidoreductase subunit alpha: korA (SGLAU_19825); 2-oxoglutarate/2-oxoacid ferredoxin oxidoreductase subunit beta: korB (SGLAU_19820).
7. Succinyl-CoA <=> Succinate. ATP + Succinate + CoA <=> ADP + Orthophosphate + Succinyl-CoA (R00405, EC 6.2.1.5). Catalysed by succinyl-CoA synthetase alpha subunit: sucD (SGLAU_20680); succinyl-CoA synthetase beta subunit: sucC1 (SGLAU_20675).
8. Succinate <=> Fumarate. Quinone + Succinate <=> Hydroquinone + Fumarate (R02164, EC 1.3.5.1). Catalysed by succinate dehydrogenase flavoprotein subunit: sdhA (SGLAU_20900), SGLAU_21850, SGLAU_29310; succinate dehydrogenase iron-sulfur subunit: sdhB (SGLAU_20895), SGLAU_21845, SGLAU_29315; succinate dehydrogenase cytochrome b subunit: SGLAU_20910, SGLAU_29305; succinate dehydrogenase membrane anchor subunit: SGLAU_20905.
9. Fumarate <=> (S)-Malate. (S)-Malate <=> Fumarate + H2O (R01082, EC 4.2.1.2). Catalysed by fumarate hydratase, class I: fumB (SGLAU_21715); fumarate hydratase, class II: fumC (SGLAU_21710).
10. (S)-Malate <=> Oxaloacetate. (S)-Malate + NAD+ <=> Oxaloacetate + NADH + H+ (R00342, EC 1.1.1.37). Catalysed by malate dehydrogenase: mdh (SGLAU_20745).

## Pentose phosphate pathway (Pentose phosphate cycle) (module M00004, complete in this genome)
1. beta-D-Glucose 6-phosphate <=> D-Glucono-1,5-lactone 6-phosphate. beta-D-Glucose 6-phosphate + NADP+ <=> D-Glucono-1,5-lactone 6-phosphate + NADPH + H+ (R02736, EC 1.1.1.363, 1.1.1.49). Catalysed by glucose-6-phosphate 1-dehydrogenase: zwf1 (SGLAU_08655), zwf2 (SGLAU_27930). Alternatively: beta-D-Glucose 6-phosphate + NAD+ <=> D-Glucono-1,5-lactone 6-phosphate + NADH + H+ (R10907, EC 1.1.1.363). Catalysed by glucose-6-phosphate 1-dehydrogenase: zwf1, zwf2.
2. D-Glucono-1,5-lactone 6-phosphate <=> 6-Phospho-D-gluconate. D-Glucono-1,5-lactone 6-phosphate + H2O <=> 6-Phospho-D-gluconate (R02035, EC 3.1.1.31). Catalysed by 6-phosphogluconolactonase: pgl (SGLAU_08665); 6-phosphogluconolactonase: SGLAU_29825.
3. 6-Phospho-D-gluconate <=> D-Ribulose 5-phosphate. 6-Phospho-D-gluconate + NADP+ <=> D-Ribulose 5-phosphate + CO2 + NADPH + H+ (R01528, EC 1.1.1.44). Catalysed by 6-phosphogluconate dehydrogenase: SGLAU_17040, SGLAU_27915, SGLAU_29135. Alternatively: 6-Phospho-D-gluconate + NAD+ <=> D-Ribulose 5-phosphate + CO2 + NADH + H+ (R10221, EC 1.1.1.343). Catalysed by 6-phosphogluconate dehydrogenase: SGLAU_17040, SGLAU_27915, SGLAU_29135.
4. D-Ribulose 5-phosphate <=> D-Xylulose 5-phosphate (R01529, EC 5.1.3.1). Catalysed by ribulose-phosphate 3-epimerase: rpe (SGLAU_05900).
5. From the product of step 3: D-Ribulose 5-phosphate <=> D-Ribose 5-phosphate. D-Ribose 5-phosphate <=> D-Ribulose 5-phosphate (R01056, EC 5.3.1.6). Catalysed by ribose 5-phosphate isomerase B: SGLAU_03010, rpiB (SGLAU_11990).
6. D-Ribose 5-phosphate + D-Xylulose 5-phosphate <=> Sedoheptulose 7-phosphate + D-Glyceraldehyde 3-phosphate. Sedoheptulose 7-phosphate + D-Glyceraldehyde 3-phosphate <=> D-Ribose 5-phosphate + D-Xylulose 5-phosphate (R01641, EC 2.2.1.1). Catalysed by transketolase: tkt1 (SGLAU_08645), SGLAU_17295, tkt2 (SGLAU_17300), tkt3 (SGLAU_27355), tkt4 (SGLAU_27940).
7. Sedoheptulose 7-phosphate + D-Glyceraldehyde 3-phosphate <=> D-Erythrose 4-phosphate + D-Fructose 6-phosphate (R08575, EC 2.2.1.2). Catalysed by transaldolase: tal2 (SGLAU_08650), SGLAU_17205, tal1 (SGLAU_27935).
8. D-Erythrose 4-phosphate + D-Xylulose 5-phosphate <=> D-Fructose 6-phosphate + D-Glyceraldehyde 3-phosphate. D-Fructose 6-phosphate + D-Glyceraldehyde 3-phosphate <=> D-Erythrose 4-phosphate + D-Xylulose 5-phosphate (R01067, EC 2.2.1.1). Catalysed by transketolase: tkt1, SGLAU_17295, tkt2, tkt3, tkt4.
9. D-Fructose 6-phosphate <=> alpha-D-Glucose 6-phosphate. alpha-D-Glucose 6-phosphate <=> D-Fructose 6-phosphate (R13199, EC 5.3.1.9). Catalysed by glucose-6-phosphate isomerase: pgi2 (SGLAU_08715), pgi1 (SGLAU_27920).
10. alpha-D-Glucose 6-phosphate <=> beta-D-Glucose 6-phosphate (R02739, EC 5.3.1.9). Catalysed by glucose-6-phosphate isomerase: pgi2, pgi1.

## Valine/isoleucine biosynthesis, pyruvate => valine / 2-oxobutanoate => isoleucine (module M00019, complete in this genome)
1. Pyruvate <=> (S)-2-Acetolactate. (S)-2-Acetolactate + CO2 <=> 2 Pyruvate (R00226, EC 2.2.1.6). Catalysed by acetolactate synthase I/II/III large subunit: SGLAU_12620, ilvB (SGLAU_23675); acetolactate synthase I/III small subunit: ilvH (SGLAU_23680).
2. (S)-2-Acetolactate <=> 3-Hydroxy-3-methyl-2-oxobutanoic acid (R05071, EC 1.1.1.86). Catalysed by ketol-acid reductoisomerase: ilvC (SGLAU_23685).
3. 3-Hydroxy-3-methyl-2-oxobutanoic acid => (R)-2,3-Dihydroxy-3-methylbutanoate. (R)-2,3-Dihydroxy-3-methylbutanoate + NADP+ <=> 3-Hydroxy-3-methyl-2-oxobutanoic acid + NADPH + H+ (R04440, EC 1.1.1.86). Catalysed by ketol-acid reductoisomerase: ilvC.
  Alternative to steps 2-3: (S)-2-Acetolactate => (R)-2,3-Dihydroxy-3-methylbutanoate. (R)-2,3-Dihydroxy-3-methylbutanoate + NADP+ <=> (S)-2-Acetolactate + NADPH + H+ (R04439, EC 1.1.1.86). Catalysed by ketol-acid reductoisomerase: ilvC.
4. (R)-2,3-Dihydroxy-3-methylbutanoate <=> 3-Methyl-2-oxobutanoic acid. (R)-2,3-Dihydroxy-3-methylbutanoate <=> 3-Methyl-2-oxobutanoic acid + H2O (R04441, EC 4.2.1.9). Catalysed by dihydroxy-acid dehydratase: ilvD (SGLAU_19035).
5. 3-Methyl-2-oxobutanoic acid <=> L-Valine. L-Valine + 2-Oxoglutarate <=> 3-Methyl-2-oxobutanoic acid + L-Glutamate (R01214, EC 2.6.1.42). Catalysed by branched-chain amino acid aminotransferase: SGLAU_06285, ilvE (SGLAU_23730).
6. New starting compound: 2-Oxobutanoate <=> (S)-2-Aceto-2-hydroxybutanoate. Pyruvate + 2-Oxobutanoate <=> (S)-2-Aceto-2-hydroxybutanoate + CO2 (R08648, EC 2.2.1.6). Catalysed by acetolactate synthase I/II/III large subunit: SGLAU_12620, ilvB; acetolactate synthase I/III small subunit: ilvH.
7. (S)-2-Aceto-2-hydroxybutanoate <=> (R)-3-Hydroxy-3-methyl-2-oxopentanoate (R05069, EC 1.1.1.86). Catalysed by ketol-acid reductoisomerase: ilvC.
8. (R)-3-Hydroxy-3-methyl-2-oxopentanoate => (R)-2,3-Dihydroxy-3-methylpentanoate. (R)-2,3-Dihydroxy-3-methylpentanoate + NADP+ <=> (R)-3-Hydroxy-3-methyl-2-oxopentanoate + NADPH + H+ (R05068, EC 1.1.1.86). Catalysed by ketol-acid reductoisomerase: ilvC.
9. (R)-2,3-Dihydroxy-3-methylpentanoate <=> (S)-3-Methyl-2-oxopentanoic acid. (R)-2,3-Dihydroxy-3-methylpentanoate <=> (S)-3-Methyl-2-oxopentanoic acid + H2O (R05070, EC 4.2.1.9). Catalysed by dihydroxy-acid dehydratase: ilvD.
10. (S)-3-Methyl-2-oxopentanoic acid <=> L-Isoleucine. L-Isoleucine + 2-Oxoglutarate <=> (S)-3-Methyl-2-oxopentanoic acid + L-Glutamate (R02199, EC 2.6.1.42). Catalysed by branched-chain amino acid aminotransferase: SGLAU_06285, ilvE.

## De novo purine biosynthesis, PRPP + glutamine => IMP (module M00048, complete in this genome)
1. 5-Phospho-alpha-D-ribose 1-diphosphate + L-Glutamine <=> 5-Phosphoribosylamine. 5-Phosphoribosylamine + Diphosphate + L-Glutamate <=> L-Glutamine + 5-Phospho-alpha-D-ribose 1-diphosphate + H2O (R01072, EC 2.4.2.14). Catalysed by amidophosphoribosyltransferase: purF (SGLAU_16275).
2. 5-Phosphoribosylamine <=> 5'-Phosphoribosylglycinamide. ATP + 5-Phosphoribosylamine + Glycine <=> ADP + Orthophosphate + 5'-Phosphoribosylglycinamide (R04144, EC 6.3.4.13). Catalysed by phosphoribosylamine---glycine ligase: purD (SGLAU_16355).
3. 5'-Phosphoribosylglycinamide <=> 5'-Phosphoribosyl-N-formylglycinamide. 10-Formyltetrahydrofolate + 5'-Phosphoribosylglycinamide <=> Tetrahydrofolate + 5'-Phosphoribosyl-N-formylglycinamide (R04325, EC 2.1.2.2). Catalysed by phosphoribosylglycinamide formyltransferase 1: purN (SGLAU_20700).
4. 5'-Phosphoribosyl-N-formylglycinamide <=> 2-(Formamido)-N1-(5'-phosphoribosyl)acetamidine. ATP + 5'-Phosphoribosyl-N-formylglycinamide + L-Glutamine + H2O <=> ADP + Orthophosphate + 2-(Formamido)-N1-(5'-phosphoribosyl)acetamidine + L-Glutamate (R04463, EC 6.3.5.3). Catalysed by phosphoribosylformylglycinamidine synthase subunit PurS: SGLAU_16300; phosphoribosylformylglycinamidine synthase subunit PurQ / glutaminase: purQ (SGLAU_16295); phosphoribosylformylglycinamidine synthase subunit PurL: purL (SGLAU_16290).
5. 2-(Formamido)-N1-(5'-phosphoribosyl)acetamidine <=> Aminoimidazole ribotide. ATP + 2-(Formamido)-N1-(5'-phosphoribosyl)acetamidine <=> ADP + Orthophosphate + Aminoimidazole ribotide (R04208, EC 6.3.3.1). Catalysed by phosphoribosylformylglycinamidine cyclo-ligase: purM (SGLAU_16270).
6. Aminoimidazole ribotide <=> 5-Carboxyamino-1-(5-phospho-D-ribosyl)imidazole. ATP + Aminoimidazole ribotide + HCO3- <=> ADP + Orthophosphate + 5-Carboxyamino-1-(5-phospho-D-ribosyl)imidazole (R07404, EC 6.3.4.18). Catalysed by 5-(carboxyamino)imidazole ribonucleotide synthase: purK (SGLAU_13910).
7. 5-Carboxyamino-1-(5-phospho-D-ribosyl)imidazole <=> 1-(5-Phospho-D-ribosyl)-5-amino-4-imidazolecarboxylate (R07405, EC 5.4.99.18). Catalysed by 5-(carboxyamino)imidazole ribonucleotide mutase: SGLAU_13905.
8. 1-(5-Phospho-D-ribosyl)-5-amino-4-imidazolecarboxylate <=> 1-(5'-Phosphoribosyl)-5-amino-4-(N-succinocarboxamide)-imidazole. ATP + 1-(5-Phospho-D-ribosyl)-5-amino-4-imidazolecarboxylate + L-Aspartate <=> ADP + Orthophosphate + 1-(5'-Phosphoribosyl)-5-amino-4-(N-succinocarboxamide)-imidazole (R04591, EC 6.3.2.6). Catalysed by phosphoribosylaminoimidazole-succinocarboxamide synthase: purC (SGLAU_16340).
9. 1-(5'-Phosphoribosyl)-5-amino-4-(N-succinocarboxamide)-imidazole <=> 1-(5'-Phosphoribosyl)-5-amino-4-imidazolecarboxamide. 1-(5'-Phosphoribosyl)-5-amino-4-(N-succinocarboxamide)-imidazole <=> Fumarate + 1-(5'-Phosphoribosyl)-5-amino-4-imidazolecarboxamide (R04559, EC 4.3.2.2). Catalysed by adenylosuccinate lyase: SGLAU_05060.
10. 1-(5'-Phosphoribosyl)-5-amino-4-imidazolecarboxamide <=> 1-(5'-Phosphoribosyl)-5-formamido-4-imidazolecarboxamide. 10-Formyltetrahydrofolate + 1-(5'-Phosphoribosyl)-5-amino-4-imidazolecarboxamide <=> Tetrahydrofolate + 1-(5'-Phosphoribosyl)-5-formamido-4-imidazolecarboxamide (R04560, EC 2.1.2.3). Catalysed by phosphoribosylaminoimidazolecarboxamide formyltransferase / IMP cyclohydrolase: purH (SGLAU_20705).
11. 1-(5'-Phosphoribosyl)-5-formamido-4-imidazolecarboxamide <=> IMP. IMP + H2O <=> 1-(5'-Phosphoribosyl)-5-formamido-4-imidazolecarboxamide (R01127, EC 3.5.4.10). Catalysed by phosphoribosylaminoimidazolecarboxamide formyltransferase / IMP cyclohydrolase: purH.

## Glycolysis (Embden-Meyerhof pathway), glucose => pyruvate (module M00001, complete in this genome)
1. alpha-D-Glucose <=> alpha-D-Glucose 6-phosphate. ATP + alpha-D-Glucose <=> ADP + alpha-D-Glucose 6-phosphate (R01786, EC 2.7.1.2). Catalysed by glucokinase: SGLAU_00215, SGLAU_03915, glkA (SGLAU_09690), SGLAU_15455, SGLAU_26900. Alternatively: Polyphosphate + alpha-D-Glucose <=> Polyphosphate + alpha-D-Glucose 6-phosphate (R02189, EC 2.7.1.63). Catalysed by polyphosphate glucokinase: ppgK (SGLAU_21770).
2. alpha-D-Glucose 6-phosphate <=> D-Fructose 6-phosphate. Reaction R13199 (pgi2, pgi1), as in step 9 of module M00004.
3. D-Fructose 6-phosphate <=> D-Fructose 1,6-bisphosphate. ATP + D-Fructose 6-phosphate <=> ADP + D-Fructose 1,6-bisphosphate (R00756, EC 2.7.1.11). Catalysed by ATP-dependent phosphofructokinase / diphosphate-dependent phosphofructokinase: pfkA3 (SGLAU_04845), pfkA2 (SGLAU_23315).
4. D-Fructose 1,6-bisphosphate <=> Glycerone phosphate + D-Glyceraldehyde 3-phosphate (R01068, EC 4.1.2.13). Catalysed by fructose-bisphosphate aldolase, class II: SGLAU_03795, fba (SGLAU_18175).
5. Glycerone phosphate <=> D-Glyceraldehyde 3-phosphate. D-Glyceraldehyde 3-phosphate <=> Glycerone phosphate (R01015, EC 5.3.1.1). Catalysed by triosephosphate isomerase (TIM): tpiA (SGLAU_08730).
6. D-Glyceraldehyde 3-phosphate <=> 3-Phospho-D-glyceroyl phosphate. D-Glyceraldehyde 3-phosphate + Orthophosphate + NAD+ <=> 3-Phospho-D-glyceroyl phosphate + NADH + H+ (R01061, EC 1.2.1.12). Catalysed by glyceraldehyde 3-phosphate dehydrogenase (phosphorylating): SGLAU_03820, gap1 (SGLAU_08740), gap2 (SGLAU_10740).
7. 3-Phospho-D-glyceroyl phosphate <=> 3-Phospho-D-glycerate. ATP + 3-Phospho-D-glycerate <=> ADP + 3-Phospho-D-glyceroyl phosphate (R01512, EC 2.7.2.3). Catalysed by phosphoglycerate kinase: pgk (SGLAU_08735).
8. 3-Phospho-D-glycerate <=> 2-Phospho-D-glycerate. 2-Phospho-D-glycerate <=> 3-Phospho-D-glycerate (R01518, EC 5.4.2.11). Catalysed by 2,3-bisphosphoglycerate-dependent phosphoglycerate mutase: gpmA (SGLAU_15700).
9. 2-Phospho-D-glycerate <=> Phosphoenolpyruvate. 2-Phospho-D-glycerate <=> Phosphoenolpyruvate + H2O (R00658, EC 4.2.1.11). Catalysed by enolase 1/2/3: eno1 (SGLAU_14100).
10. Phosphoenolpyruvate <=> Pyruvate. ATP + Pyruvate <=> ADP + Phosphoenolpyruvate (R00200, EC 2.7.1.40). Catalysed by pyruvate kinase: pyk1 (SGLAU_09110), pyk2 (SGLAU_23300).

## Histidine biosynthesis, PRPP => histidine (module M00026, complete in this genome)
1. 5-Phospho-alpha-D-ribose 1-diphosphate <=> 1-(5-Phospho-D-ribosyl)-ATP. 1-(5-Phospho-D-ribosyl)-ATP + Diphosphate <=> ATP + 5-Phospho-alpha-D-ribose 1-diphosphate (R01071, EC 2.4.2.17). Catalysed by ATP phosphoribosyltransferase: hisG (SGLAU_05790).
2. 1-(5-Phospho-D-ribosyl)-ATP <=> Phosphoribosyl-AMP. 1-(5-Phospho-D-ribosyl)-ATP + H2O <=> Phosphoribosyl-AMP + Diphosphate (R04035, EC 3.6.1.31). Catalysed by phosphoribosyl-ATP pyrophosphohydrolase: hisE (SGLAU_05795).
3. Phosphoribosyl-AMP <=> 5-(5-Phospho-D-ribosylaminoformimino)-1-(5-phosphoribosyl)-imidazole-4-carboxamide. Phosphoribosyl-AMP + H2O <=> 5-(5-Phospho-D-ribosylaminoformimino)-1-(5-phosphoribosyl)-imidazole-4-carboxamide (R04037, EC 3.5.4.19). Catalysed by phosphoribosyl-AMP cyclohydrolase: hisI (SGLAU_09270).
4. 5-(5-Phospho-D-ribosylaminoformimino)-1-(5-phosphoribosyl)-imidazole-4-carboxamide <=> N-(5'-Phospho-D-1'-ribulosylformimino)-5-amino-1-(5''-phospho-D-ribosyl)-4-imidazolecarboxamide (R04640, EC 5.3.1.16). Catalysed by phosphoribosyl isomerase A: priA (SGLAU_09290).
5. N-(5'-Phospho-D-1'-ribulosylformimino)-5-amino-1-(5''-phospho-D-ribosyl)-4-imidazolecarboxamide <=> D-erythro-1-(Imidazol-4-yl)glycerol 3-phosphate. N-(5'-Phospho-D-1'-ribulosylformimino)-5-amino-1-(5''-phospho-D-ribosyl)-4-imidazolecarboxamide + L-Glutamine <=> D-erythro-1-(Imidazol-4-yl)glycerol 3-phosphate + 1-(5'-Phosphoribosyl)-5-amino-4-imidazolecarboxamide + L-Glutamate (R04558, EC 4.3.2.10). Catalysed by imidazole glycerol-phosphate synthase subunit HisF: hisF (SGLAU_09280); imidazole glycerol-phosphate synthase subunit HisH: hisH (SGLAU_09295).
6. D-erythro-1-(Imidazol-4-yl)glycerol 3-phosphate <=> 3-(Imidazol-4-yl)-2-oxopropyl phosphate. D-erythro-1-(Imidazol-4-yl)glycerol 3-phosphate <=> 3-(Imidazol-4-yl)-2-oxopropyl phosphate + H2O (R03457, EC 4.2.1.19). Catalysed by imidazoleglycerol-phosphate dehydratase: hisB (SGLAU_09305).
7. 3-(Imidazol-4-yl)-2-oxopropyl phosphate <=> L-Histidinol phosphate. L-Histidinol phosphate + 2-Oxoglutarate <=> 3-(Imidazol-4-yl)-2-oxopropyl phosphate + L-Glutamate (R03243, EC 2.6.1.9). Catalysed by histidinol-phosphate aminotransferase: SGLAU_08290, hisC (SGLAU_09310), pat (SGLAU_16765).
8. L-Histidinol phosphate <=> L-Histidinol. L-Histidinol phosphate + H2O <=> L-Histidinol + Orthophosphate (R03013, EC 3.1.3.15). Catalysed by histidinol-phosphatase: hisN (SGLAU_22390).
9. L-Histidinol <=> L-Histidinal. L-Histidinol + NAD+ <=> L-Histidinal + NADH + H+ (R03012, EC 1.1.1.23). Catalysed by histidinol dehydrogenase: hisD (SGLAU_09315).
10. L-Histidinal <=> L-Histidine. L-Histidinal + H2O + NAD+ <=> L-Histidine + NADH + H+ (R01163, EC 1.1.1.23). Catalysed by histidinol dehydrogenase: hisD.

## Lysine biosynthesis, succinyl-DAP pathway, aspartate => lysine (module M00016, complete in this genome)
1. L-Aspartate <=> 4-Phospho-L-aspartate. ATP + L-Aspartate <=> ADP + 4-Phospho-L-aspartate (R00480, EC 2.7.2.4). Catalysed by aspartate kinase: SGLAU_07125, ask (SGLAU_18310).
2. 4-Phospho-L-aspartate <=> L-Aspartate 4-semialdehyde. L-Aspartate 4-semialdehyde + Orthophosphate + NADP+ <=> 4-Phospho-L-aspartate + NADPH + H+ (R02291, EC 1.2.1.11). Catalysed by aspartate-semialdehyde dehydrogenase: asd1 (SGLAU_07130), asd2 (SGLAU_12085), SGLAU_18315.
3. L-Aspartate 4-semialdehyde <=> (2S,4S)-4-Hydroxy-2,3,4,5-tetrahydrodipicolinate. L-Aspartate 4-semialdehyde + Pyruvate <=> (2S,4S)-4-Hydroxy-2,3,4,5-tetrahydrodipicolinate + H2O (R10147, EC 4.3.3.7). Catalysed by 4-hydroxy-tetrahydrodipicolinate synthase: SGLAU_00560, SGLAU_08470, dapA1 (SGLAU_08555), dapA2 (SGLAU_24725).
4. (2S,4S)-4-Hydroxy-2,3,4,5-tetrahydrodipicolinate <=> 2,3,4,5-Tetrahydrodipicolinate. 2,3,4,5-Tetrahydrodipicolinate + NAD+ + H2O <=> (2S,4S)-4-Hydroxy-2,3,4,5-tetrahydrodipicolinate + NADH + H+ (R04198, EC 1.17.1.8). Catalysed by 4-hydroxy-tetrahydrodipicolinate reductase: dapB (SGLAU_24700). Alternatively: 2,3,4,5-Tetrahydrodipicolinate + NADP+ + H2O <=> (2S,4S)-4-Hydroxy-2,3,4,5-tetrahydrodipicolinate + NADPH + H+ (R04199, EC 1.17.1.8). Catalysed by 4-hydroxy-tetrahydrodipicolinate reductase: dapB.
5. 2,3,4,5-Tetrahydrodipicolinate <=> N-Succinyl-2-L-amino-6-oxoheptanedioate. Succinyl-CoA + 2,3,4,5-Tetrahydrodipicolinate + H2O <=> CoA + N-Succinyl-2-L-amino-6-oxoheptanedioate (R04365, EC 2.3.1.117). Catalysed by 2,3,4,5-tetrahydropyridine-2,6-dicarboxylate N-succinyltransferase: dapD (SGLAU_08565).
6. N-Succinyl-2-L-amino-6-oxoheptanedioate <=> N-Succinyl-LL-2,6-diaminoheptanedioate. N-Succinyl-LL-2,6-diaminoheptanedioate + 2-Oxoglutarate <=> N-Succinyl-2-L-amino-6-oxoheptanedioate + L-Glutamate (R04475, EC 2.6.1.17). Catalysed by acetylornithine/N-succinyldiaminopimelate aminotransferase: argD (SGLAU_06485); N-succinyldiaminopimelate aminotransferase: dapC (SGLAU_18135).
7. N-Succinyl-LL-2,6-diaminoheptanedioate <=> LL-2,6-Diaminoheptanedioate. N-Succinyl-LL-2,6-diaminoheptanedioate + H2O <=> Succinate + LL-2,6-Diaminoheptanedioate (R02734, EC 3.5.1.18). Catalysed by succinyl-diaminopimelate desuccinylase: dapE (SGLAU_22010).
8. LL-2,6-Diaminoheptanedioate <=> meso-2,6-Diaminoheptanedioate (R02735, EC 5.1.1.7). Catalysed by diaminopimelate epimerase: dapF (SGLAU_24965).
9. meso-2,6-Diaminoheptanedioate <=> L-Lysine. meso-2,6-Diaminoheptanedioate <=> L-Lysine + CO2 (R00451, EC 4.1.1.20). Catalysed by diaminopimelate decarboxylase: SGLAU_13975, lysA (SGLAU_22950).

## Cobalamin biosynthesis, cobyrinate a,c-diamide => cobalamin (module M00122, complete in this genome)
1. Cob(II)yrinate a,c diamide <=> Adenosyl cobyrinate a,c diamide. 2 ATP + 2 Cob(II)yrinate a,c diamide + [Reduced NADPH---hemoprotein reductase] <=> 2 Triphosphate + 2 Adenosyl cobyrinate a,c diamide + [Oxidized NADPH---hemoprotein reductase] (R12184, EC 2.5.1.17). Catalysed by cob(I)alamin adenosyltransferase: SGLAU_23095; cob(I)alamin adenosyltransferase: SGLAU_08245.
2. Adenosyl cobyrinate a,c diamide <=> Adenosyl cobyrinate hexaamide. Adenosyl cobyrinate a,c diamide + 4 L-Glutamine + 4 ATP + 4 H2O <=> Adenosyl cobyrinate hexaamide + 4 L-Glutamate + 4 Orthophosphate + 4 ADP (R05225, EC 6.3.5.10). Catalysed by adenosylcobyric acid synthase: cobQ (SGLAU_08230).
3. Adenosyl cobyrinate hexaamide <=> Adenosyl cobinamide. ATP + Adenosyl cobyrinate hexaamide + (R)-1-Aminopropan-2-ol <=> ADP + Orthophosphate + Adenosyl cobinamide (R07302, EC 6.3.1.10). Catalysed by adenosylcobinamide-phosphate synthase: cobD (SGLAU_08225).
4. Adenosyl cobinamide <=> Adenosyl cobinamide phosphate. Adenosyl cobinamide + ATP <=> Adenosyl cobinamide phosphate + ADP (R05221, EC 2.7.1.156). Catalysed by adenosylcobinamide kinase / adenosylcobinamide-phosphate guanylyltransferase: SGLAU_09905. Alternatively: Adenosyl cobinamide + GTP <=> Adenosyl cobinamide phosphate + GDP (R06558, EC 2.7.1.156). Catalysed by adenosylcobinamide kinase / adenosylcobinamide-phosphate guanylyltransferase: SGLAU_09905.
  Alternative to steps 3-4: Adenosyl cobyrinate hexaamide <=> Adenosyl cobinamide phosphate. Adenosyl cobyrinate hexaamide + D-1-Aminopropan-2-ol O-phosphate + ATP <=> Adenosyl cobinamide phosphate + ADP + Orthophosphate (R06529, EC 6.3.1.10). Catalysed by adenosylcobinamide-phosphate synthase: cobD.
